Pathway: Ubiquinone and other terpenoid-quinone biosynthesis - Lysinibacillus sp. OF-1
KEGG pathway lyo00130
Organism: Lysinibacillus sp. OF-1 (Prokaryotes > Bacteria > Bacilli > Lysinibacillus)
Genes are placed on KEGG's reference pathway by orthology. The organism may not use every step.
Only part of this genome's gene assignments is listed here.
Class: Metabolism > Metabolism of cofactors and vitamins

## Menaquinone biosynthesis, chorismate (+ polyprenyl-PP) => menaquinol (module M00116, partly present)
(1) Chorismate <=> Isochorismate. Reaction R01717.
(2) Isochorismate => 2-Succinyl-5-enolpyruvyl-6-hydroxy-3-cyclohexene-1-carboxylate. Isochorismate + 2-Oxoglutarate <=> 2-Succinyl-5-enolpyruvyl-6-hydroxy-3-cyclohexene-1-carboxylate + CO2 (R08165, EC 2.2.1.9). Catalysed by 2-succinyl-5-enolpyruvyl-6-hydroxy-3-cyclohexene-1-carboxylate synthase: menD (NV349_17550).
(3) 2-Succinyl-5-enolpyruvyl-6-hydroxy-3-cyclohexene-1-carboxylate => (1R,6R)-6-Hydroxy-2-succinylcyclohexa-2,4-diene-1-carboxylate. 2-Succinyl-5-enolpyruvyl-6-hydroxy-3-cyclohexene-1-carboxylate <=> (1R,6R)-6-Hydroxy-2-succinylcyclohexa-2,4-diene-1-carboxylate + Pyruvate (R08166, EC 4.2.99.20). Catalysed by 2-succinyl-6-hydroxy-2,4-cyclohexadiene-1-carboxylate synthase: menH (NV349_17545).
(4) (1R,6R)-6-Hydroxy-2-succinylcyclohexa-2,4-diene-1-carboxylate => 2-Succinylbenzoate. 2-Succinylbenzoate + H2O <=> (1R,6R)-6-Hydroxy-2-succinylcyclohexa-2,4-diene-1-carboxylate (R04031, EC 4.2.1.113). Catalysed by o-succinylbenzoate synthase: menC (NV349_02260), menC (NV349_21075).
(5) 2-Succinylbenzoate => 2-Succinylbenzoyl-CoA. ATP + 2-Succinylbenzoate + CoA <=> AMP + Diphosphate + 2-Succinylbenzoyl-CoA (R04030, EC 6.2.1.26). Catalysed by o-succinylbenzoate---CoA ligase: NV349_17535.
(6) 2-Succinylbenzoyl-CoA <=> 1,4-Dihydroxy-2-naphthoyl-CoA. 2-Succinylbenzoyl-CoA <=> 1,4-Dihydroxy-2-naphthoyl-CoA + H2O (R07263, EC 4.1.3.36). Catalysed by naphthoate synthase: menB (NV349_17540).
(7) 1,4-Dihydroxy-2-naphthoyl-CoA => 1,4-Dihydroxy-2-naphthoate. Reaction R07262.
(8) 1,4-Dihydroxy-2-naphthoate + all-trans-Polyprenyl diphosphate => Demethylmenaquinol. Reaction R10757.
(9) Demethylmenaquinol => Menaquinol. Reaction R09736.
